One subsystem of AGORA2 Escherichia coli KTE154, a genome-scale metabolic model of Escherichia coli KTE154, version 2.01: 45 reactions and 68 genes.

1. 1-Pyrroline-4-hydroxy-2-carboxylate aminohydrolase (decyclizing), EC 3.5.4.22
   1-Pyrroline-4-hydroxy-2-carboxylate + H2O + H+ <-> 2,5-Dioxopentanoate + Ammonium  (cytosol)
   Genes: A317_RS15560

2. 5-deoxyadenosine nuclosidase
   5-Deoxyadenosine + H2O -> 5-deoxyribose + Adenine  (cytosol)

3. Trans-aconitate methyltransferase, EC 2.1.1.144
   trans-Aconitate + S-Adenosyl-L-methionine -> E-3-carboxy-2-pentenedioate 6-methyl ester + S-Adenosyl-L-homocysteine  (cytosol)
   Genes: WP_001286597.1 or A317_RS21265

4. S-Adenosyl-L-methionine:[myelin-basic-protein]-arginine N-omega methyltransferase
   S-Adenosyl-L-methionine + [Myeline basic protein] L-arginine <-> S-Adenosyl-L-homocysteine + H+ + [Myeline basic protein] N(omega)-methyl-L-arginine  (cytosol)
   Genes: WP_000096011.1

5. acetylornithine transaminase, EC 2.6.1.11
   N(2)-acetyl-L-ornithine + 2-Oxoglutarate <-> 2-acetamido-5-oxopentanoate + L-glutamate  (cytosol)
   Genes: 1182728.3.2062_7.peg

6. glutamate 5-kinase, EC 2.7.2.11
   ATP + L-glutamate -> ADP + L-Glutamate 5-phosphate  (cytosol)
   Genes: 1182728.3.2878.peg

7. Glutamate-5-semialdehyde dehydrogenase, reversible, EC 1.2.1.41
   L-Glutamate 5-phosphate + H+ + NADPH <-> L-Glutamate 5-semialdehyde + NADP+ + phosphate  (cytosol)
   Genes: A317_RS14555

8. ornithine transacetylase, EC 2.3.1.35
   N(2)-acetyl-L-ornithine + L-glutamate <-> N-acetyl-L-glutamate(2-) + Ornithine  (cytosol)
   Genes: 1182728.3.2061_17.peg

9. acetylglutamate kinase, EC 2.7.2.8
   N-acetyl-L-glutamate(2-) + ATP -> N-acetyl-L-gamma-glutamyl phosphate(3-) + ADP  (cytosol)
   Genes: (WP_001295507.1 or A317_RS10465) or (WP_001295507.1 or A317_RS10465)

10. L-Arginine:glycine amidinotransferase
   4-Aminobutanoate + L-arginine <-> 4-Guanidinobutanoate + Ornithine  (cytosol)
   Genes: A317_RS02310 or A317_RS17535 or WP_000130189.1 or A317_RS13250 or A317_RS10405

11. 4-Guanidinobutanoate amidinohydrolase
   4-Guanidinobutanoate + H2O <-> 4-Aminobutanoate + Urea  (cytosol)
   Genes: A317_RS15195 or WP_001301240.1

12. Adenosylmethionine Decarboxylase, EC 4.1.1.50
   S-Adenosyl-L-methionine + H+ -> S-Adenosylmethioninamine + CO2  (cytosol)
   Genes: A317_RS13815

13. allophanate hydrolase, EC 3.5.1.54
   Allophanate + H2O + 3 H+ -> 2 CO2 + 2 Ammonium  (cytosol)
   Genes: WP_000912724.1 or (A317_RS16940 and A317_RS16935)

14. amidase, EC 3.5.1.4
   4-Guanidinobutanamide + H2O -> 4-Guanidinobutanoate + Ammonium  (cytosol)
   Genes: A317_RS14435

15. amidase, EC 3.5.1.4
   H2O + 2-Phenylacetamide -> Ammonium + phenylacetate  (cytosol)
   Genes: A317_RS14435

16. amidase, EC 3.5.1.4
   Acetamide + H2O -> Acetate + Ammonium  (cytosol)
   Genes: A317_RS14435

17. amidase, EC 3.5.1.4
   Acrylamide + H2O -> acrylate + Ammonium  (cytosol)
   Genes: A317_RS14435

18. arginine decarboxylase, EC 4.1.1.19
   L-arginine + H+ -> agmatinium(2+) + CO2  (cytosol)
   Genes: A317_RS11430 or A317_RS04915 or (WP_000978651.1 or WP_001300904.1)

19. agmatinase, EC 3.5.3.11
   agmatinium(2+) + H2O -> Putrescine + Urea  (cytosol)
   Genes: WP_000105566.1 or A317_RS04910

20. Spermidine:putrescine 4-aminobutyltransferase
   Putrescine + Spermidine <-> trimethylenediaminium + Homospermidine  (cytosol)
   Genes: A317_RS10360 or WP_001301270.1

21. Putrescine:putrescine 4-aminobutyltransferase (ammonia-forming)
   2 Putrescine <-> Homospermidine + Ammonium  (cytosol)
   Genes: WP_001301270.1 or A317_RS10360

22. Putrescine Transaminase, EC 2.6.1.29
   2-Oxoglutarate + Putrescine -> 4-Aminobutanal + L-glutamate  (cytosol)
   Genes: WP_001301395.1 or A317_RS05680

23. Arginine racemase
   L-arginine <-> D-arginine  (cytosol)
   Genes: A317_RS09900 or A317_RS01820

24. Arginine succinyltransferase, EC 2.3.1.109
   L-arginine + Succinyl-CoA -> CoA + H+ + N2-Succinyl-L-arginine  (cytosol)
   Genes: A317_RS22565 or WP_000989419.1

25. Succinylarginine dihydrolase, EC 2.6.1.69
   2 H2O + 2 H+ + N2-Succinyl-L-arginine -> CO2 + 2 Ammonium + N2-Succinyl-L-ornithine  (cytosol)
   Genes: WP_000995016.1 or A317_RS22555

26. Succinylornithine transaminase, EC 2.6.1.81
   2-Oxoglutarate + N2-Succinyl-L-ornithine -> L-glutamate + N2-Succinyl-L-glutamate 5-semialdehyde  (cytosol)
   Genes: A317_RS22570

27. Succinylglutamic semialdehyde dehydrogenase, EC 1.2.1.71
   H2O + NAD+ + N2-Succinyl-L-glutamate 5-semialdehyde -> 2 H+ + NADH + N2-Succinyl-L-glutamate  (cytosol)
   Genes: A317_RS22560

28. Succinylglutamate desuccinylase, EC 3.5.1.96
   H2O + N2-Succinyl-L-glutamate -> L-glutamate + Succinate  (cytosol)
   Genes: (A317_RS22550 or WP_000368506.1) or (A317_RS22550 or WP_000368506.1)

29. Carbamate kinase
   ATP + CO2 + Ammonium -> ADP + Carbamoyl phosphate + 2 H+  (cytosol)
   Genes: A317_RS16090 or WP_000240546.1 or A317_RS09800 or A317_RS15130 or WP_000855388.1

30. N-acetylornithine carbamoyltransferase, EC 2.1.3.9
   N(2)-acetyl-L-ornithine + Carbamoyl phosphate -> N-Acetyl-L-citrulline + phosphate  (cytosol)
   Genes: A317_RS02315 or WP_000087280.1 or A317_RS04900 or WP_000098614.1

31. Creatinine iminohydrolase
   creatinine + H2O + H+ <-> N-Methylhydantoin + Ammonium  (cytosol)
   Genes: WP_001176295.1 or A317_RS20050

32. L-Erythro-4-Hydroxyglutamate:2-Oxoglutarate Aminotransferase, EC 2.6.1.1
   2-Oxoglutarate + erythro-4-hydroxy-L-glutamate(1-) -> 4-hydroxy-2-oxoglutarate(2-) + L-glutamate  (cytosol)
   Genes: WP_000462687.1 or A317_RS18060

33. 2-dehydro-3-deoxy-phosphogluconate aldolase, EC 4.1.2.14
   4-hydroxy-2-oxoglutarate(2-) <-> glyoxylate + Pyruvate  (cytosol)
   Genes: (A317_RS23135 and A317_RS23135) or A317_RS23135

34. gamma-glutamyl-gamma aminobutyric acid dehydrogenase, EC 1.2.1.-
   gamma-glutamyl-gamma-butyraldehyde + H2O + NADP+ <-> gamma-glutamyl-gamma aminobutyric acid + 2 H+ + NADPH  (cytosol)
   Genes: A317_RS20185 or (WP_000799956.1 or A317_RS07490)

35. Gamma-glutamyl-gamma aminobutyric acid dehydrogenase, NAD, EC 1.2.1.-
   gamma-glutamyl-gamma-butyraldehyde + H2O + NAD+ <-> gamma-glutamyl-gamma aminobutyric acid + 2 H+ + NADH  (cytosol)
   Genes: A317_RS20185 or (A317_RS07490 or WP_000799956.1)

36. methylthioadenosine nucleosidase, EC 3.2.2.16
   5-Methylthioadenosine + H2O -> 5-Methylthio-D-ribose + Adenine  (cytosol)
   Genes: A317_RS14015 and A317_RS14015

37. 5-Methylthioribose-1-Phosphate Isomerase, EC 5.3.1.23
   5-Methylthio-5-deoxy-D-ribose 1-phosphate <-> 5-Methylthio-5-deoxy-D-ribulose 1-phosphate  (cytosol)
   Genes: WP_001022014.1 or A317_RS12510

38. L-ProlineNADP+ 5-oxidoreductase, EC 1.5.1.2
   NADP+ + L-proline <-> 1-Pyrroline-5-carboxylate + 2 H+ + NADPH  (cytosol)
   Genes: A317_RS15415 or WP_001295331.1

39. L-ProlineNAD+ 5-Oxidoreductase, EC 1.5.1.2, 1.5.99.8
   NAD+ + L-proline -> 1-Pyrroline-5-carboxylate + 2 H+ + NADH  (cytosol)
   Genes: A317_RS15415 or WP_001295331.1

40. Proline Dehydrogenase, EC 1.5.-.-, 1.5.99.8
   FAD + L-proline -> 1-Pyrroline-5-carboxylate + FADH2 + H+  (cytosol)
   Genes: A317_RS18505

41. Proline dehydrogenase (trans-4-Hydroxy-L-proline), EC 1.5.99.8
   trans-4-hydroxy-L-proline + FAD <-> L-1-Pyrroline-3-hydroxy-5-carboxylate + FADH2 + H+  (cytosol)
   Genes: A317_RS18505

42. Glutathionylspermidine amidase, EC 3.5.1.78
   Glutathionylspermidine + H2O -> Reduced glutathione + Spermidine  (cytosol)
   Genes: A317_RS05250

43. Glutathionylspermidine synthetase, EC 6.3.1.8
   ATP + Reduced glutathione + Spermidine -> ADP + Glutathionylspermidine + H+ + phosphate  (cytosol)
   Genes: A317_RS05250

44. Spermidine acetyltransferase, EC 2.3.1.57
   Acetyl-CoA + Spermidine -> N(1)-acetylspermidinium(2+) + CoA + H+  (cytosol)
   Genes: WP_001138581.1 or A317_RS21715

45. Spermidine acetyltransferase (N8), EC 2.3.1.57, 2.6.1.29
   Acetyl-CoA + Spermidine -> CoA + H+ + N(8)-acetylspermidinium(2+)  (cytosol)
   Genes: WP_001138581.1 or A317_RS21715

Genes: A317_RS15560, A317_RS15195, WP_001301240.1, WP_001295507.1, A317_RS10465, A317_RS02315, WP_000087280.1, A317_RS04900, WP_000098614.1, WP_001286597.1, A317_RS21265, 1182728.3.2062_7.peg, A317_RS13815, WP_000105566.1, A317_RS04910, WP_000912724.1, A317_RS16940, A317_RS16935, A317_RS14435, A317_RS02310, A317_RS17535, WP_000130189.1, A317_RS13250, A317_RS10405, A317_RS11430, A317_RS04915, WP_000978651.1, WP_001300904.1, A317_RS09900, A317_RS01820, A317_RS22565, WP_000989419.1, A317_RS16090, WP_000240546.1, A317_RS09800, A317_RS15130, WP_000855388.1, WP_001176295.1, A317_RS20050, A317_RS23135, WP_000462687.1, A317_RS18060, A317_RS14555, A317_RS20185, WP_000799956.1, A317_RS07490, 1182728.3.2878.peg, A317_RS05250, WP_000096011.1, A317_RS14015, WP_001022014.1, A317_RS12510, 1182728.3.2061_17.peg, A317_RS15415, WP_001295331.1, A317_RS18505, A317_RS10360, WP_001301270.1, WP_001301395.1, A317_RS05680, WP_000995016.1, A317_RS22555, A317_RS22550, WP_000368506.1, A317_RS22560, A317_RS22570, WP_001138581.1, A317_RS21715

Subsystem: Arginine and proline metabolism